Clostridium_ramosum (ChildrenGutMicrobialGEMs): Histidine metabolism
Organism: an organism that the file does not name
11 reactions.

1. L-Histidinol-phosphate phosphohydrolase, EC 3.1.3.15
   H2O + L-histidinol-phosphate -> H+ + Phosphate + L-Histidinol  (cytosol)
   KEGG R03013

2. L-Histidinol:NAD+ oxidoreductase, EC 1.1.1.23
   L-Histidinol + NAD <-> H+ + NADH + L-Histidinal  (cytosol)
   KEGG R03012

3. L-Histidinal:NAD+ oxidoreductase, EC 1.1.1.23
   H2O + NAD + L-Histidinal -> 2 H+ + NADH + L-Histidine  (cytosol)
   KEGG R01163

4. N-Formyl-L-glutamate amidohydrolase, EC 3.5.1.68
   H2O + N-Formyl-L-glutamate <-> Formate + L-Glutamate  (cytosol)
   KEGG R00525

5. 5-Amino-2-oxopentanoate:2-oxoglutarate aminotransferase, EC 2.6.1.9
   L-histidinol-phosphate + 2-Oxoglutarate <-> L-Glutamate + imidazole acetol-phosphate  (cytosol)
   KEGG R03243

6. 1-(5-Phospho-D-ribosyl)-ATP:pyrophosphate phosphoribosyl-transferase, EC 2.4.2.17
   ATP + PRPP -> PPi + Phosphoribosyl-ATP  (cytosol)
   KEGG R01071

7. Phosphoribosyl-ATP pyrophosphohydrolase, EC 3.6.1.31
   H2O + Phosphoribosyl-ATP -> PPi + Phosphoribosyl-AMP  (cytosol)
   KEGG R04035

8. 1-(5-phospho-D-ribosyl)-AMP 1,6-hydrolase, EC 3.5.4.19
   H2O + Phosphoribosyl-AMP <-> phosphoribosylformiminoaicar-phosphate  (cytosol)
   KEGG R04037

9. N-(5'-Phospho-D-ribosylformimino)-5-amino-1-, EC 5.3.1.16
   phosphoribosylformiminoaicar-phosphate <-> phosphoribulosylformimino-AICAR-phosphate  (cytosol)
   KEGG R04640

10. Imidazole-glycerol-3-phosphate synthase, EC 2.4.2.-
   L-Glutamine + phosphoribulosylformimino-AICAR-phosphate -> H+ + L-Glutamate + AICAR + D-erythro-imidazol-glycerol-phosphate  (cytosol)
   KEGG R04558

11. D-erythro-1-(Imidazol-4-yl)glycerol 3-phosphate hydro-lyase, EC 4.2.1.19
   D-erythro-imidazol-glycerol-phosphate -> H2O + imidazole acetol-phosphate  (cytosol)
   KEGG R03457